Sulfur metabolism in Alkalihalophilus pseudofirmus OF4
Subsystem of KBase model GCF_000005825.2, a genome-scale metabolic model of Alkalihalophilus pseudofirmus OF4. It holds 3 reactions and 3 genes.
The model file names no subsystems; reactions are grouped by the subsystem or pathway that their identifiers have in BiGG, VMH, KEGG or MetaCyc, so a group may be only a fragment of its pathway.

1. AMP,sulfite:thioredoxin-disulfide oxidoreductase(adenosine-5'-phosphosulfate-forming) (rxn05256_c0), EC 1.8.4.10
   APS + trdrd -> AMP + H+ + Sulfite + trdox  (cytosol)
   Genes: BPOF4_RS06485

2. hydrogen-sulfide:NADP+ oxidoreductase (rxn00623_c0), EC 1.8.1.2, 1.8.2.2
   3 H2O + 3 NADP + H2S <-> 3 NADPH + 3 H+ + Sulfite  (cytosol)
   Genes: BPOF4_RS08870 and BPOF4_RS08875

3. adenosine 3',5'-bisphosphate,sulfite:oxidized-thioredoxin oxidoreductase (3'-phosphoadenosine-5'-phosphosulfate -forming) (rxn05239_c0), EC 1.8.4.8
   3-phosphoadenylylsulfate + trdrd -> Adenosine 3-5-bisphosphate + H+ + Sulfite + trdox  (cytosol)
   Genes: BPOF4_RS06485